# Carbon fixation pathways in prokaryotes - Campylobacter jejuni subsp. jejuni 81-176
KEGG pathway cjj00720
Organism: Campylobacter jejuni subsp. jejuni 81-176 (Prokaryotes > Bacteria > Campylobacterota > Campylobacter)
Derived from the reference map by orthology, which does not show that the pathway is active here.
Class: Metabolism > Energy metabolism

## Phosphate acetyltransferase-acetate kinase pathway, acetyl-CoA => acetate (module M00579, complete in this genome)
(1) Acetyl-CoA <=> Acetyl phosphate. Acetyl-CoA + Orthophosphate <=> CoA + Acetyl phosphate (R00230, EC 2.3.1.8). Catalysed by phosphate acetyltransferase: pta (CJJ81176_0711).
(2) Acetyl phosphate <=> Acetate. ATP + Acetate <=> ADP + Acetyl phosphate (R00315, EC 2.7.2.1). Catalysed by acetate kinase: ackA (CJJ81176_0712).

## Reductive citrate cycle (Arnon-Buchanan cycle) (module M00173, partly present)
(1) Acetyl-CoA => Pyruvate. 2 Reduced ferredoxin + Acetyl-CoA + CO2 + 2 H+ <=> 2 Oxidized ferredoxin + Pyruvate + CoA (R01196, EC 1.2.7.1, 1.2.7.11). Catalysed by 2-oxoglutarate/2-oxoacid ferredoxin oxidoreductase subunit alpha: oorA (CJJ81176_0561); 2-oxoglutarate/2-oxoacid ferredoxin oxidoreductase subunit beta: oorB (CJJ81176_0562); pyruvate-ferredoxin/flavodoxin oxidoreductase: CJJ81176_1469. Alternatively: Pyruvate + CoA + Oxidized flavodoxin <=> Acetyl-CoA + CO2 + Reduced flavodoxin (R10866, EC 1.2.8.1). Catalysed by pyruvate-ferredoxin/flavodoxin oxidoreductase: CJJ81176_1469.
(2) Pyruvate => Phosphoenolpyruvate. Reaction R00199 or R00206. No gene is listed for this step.
(3) Phosphoenolpyruvate => Oxaloacetate. Reaction R00345. No gene is listed for this step.
- Alternative to steps 2-3: Pyruvate => Oxaloacetate. ATP + Pyruvate + HCO3- <=> ADP + Orthophosphate + Oxaloacetate (R00344, EC 6.4.1.1). Catalysed by pyruvate carboxylase subunit A: accC-1 (CJJ81176_1056); pyruvate carboxylase subunit B: CJJ81176_0940.
(4) Oxaloacetate => (S)-Malate. (S)-Malate + NAD+ <=> Oxaloacetate + NADH + H+ (R00342, EC 1.1.1.37). Catalysed by malate dehydrogenase: mdh (CJJ81176_0557).
(5) (S)-Malate <=> Fumarate. (S)-Malate <=> Fumarate + H2O (R01082, EC 4.2.1.2). Catalysed by fumarate hydratase, class II: fumC (CJJ81176_1366).
(6) Fumarate <=> Succinate. Quinone + Succinate <=> Hydroquinone + Fumarate (R02164, EC 1.3.5.1). Catalysed by succinate dehydrogenase flavoprotein subunit: frdA (CJJ81176_0433); succinate dehydrogenase iron-sulfur subunit: sdhB (CJJ81176_0464); succinate dehydrogenase cytochrome b subunit: sdhC (CJJ81176_0465); succinate dehydrogenase iron-sulfur subunit: frdB (CJJ81176_0434); succinate dehydrogenase subunit C: frdC (CJJ81176_0432).
(7) Succinate => Succinyl-CoA. ATP + Succinate + CoA <=> ADP + Orthophosphate + Succinyl-CoA (R00405, EC 6.2.1.5). Catalysed by succinyl-CoA synthetase alpha subunit: sucD (CJJ81176_0559); succinyl-CoA synthetase beta subunit: sucC (CJJ81176_0558).
(8) Succinyl-CoA => 2-Oxoglutarate. 2 Reduced ferredoxin + Succinyl-CoA + CO2 + 2 H+ <=> 2 Oxidized ferredoxin + 2-Oxoglutarate + CoA (R01197, EC 1.2.7.11, 1.2.7.3). Catalysed by 2-oxoglutarate/2-oxoacid ferredoxin oxidoreductase subunit alpha: oorA; 2-oxoglutarate/2-oxoacid ferredoxin oxidoreductase subunit beta: oorB; 2-oxoglutarate ferredoxin oxidoreductase subunit delta: oorD (CJJ81176_0560); 2-oxoglutarate ferredoxin oxidoreductase subunit gamma: oorC (CJJ81176_0563).
(9) 2-Oxoglutarate => Isocitrate. Isocitrate + NADP+ <=> 2-Oxoglutarate + CO2 + NADPH + H+ (R00267, EC 1.1.1.42). Catalysed by isocitrate dehydrogenase: icd (CJJ81176_0556).
(10) Isocitrate => cis-Aconitate. Isocitrate <=> cis-Aconitate + H2O (R01900, EC 4.2.1.3). Catalysed by aconitate hydratase 2 / 2-methylisocitrate dehydratase: acnB (CJJ81176_0852).
(11) cis-Aconitate => Citrate. Citrate <=> cis-Aconitate + H2O (R01325, EC 4.2.1.3). Catalysed by aconitate hydratase 2 / 2-methylisocitrate dehydratase: acnB.
(12) Citrate => (3S)-Citryl-CoA. Reaction R01322. No gene is listed for this step.
(13) (3S)-Citryl-CoA => Oxaloacetate + Acetyl-CoA. Reaction R00354. No gene is listed for this step.

## Further reactions
- Acetyl-CoA => Malonyl-CoA. ATP + Acetyl-CoA + HCO3- <=> ADP + Orthophosphate + Malonyl-CoA (R00742, EC 6.4.1.2). Catalysed by acetyl-CoA carboxylase, biotin carboxylase subunit: accC-2 (CJJ81176_1307); acetyl-CoA carboxylase carboxyl transferase subunit alpha: accA (CJJ81176_0470); acetyl-CoA carboxylase carboxyl transferase subunit beta: accD (CJJ81176_0162); acetyl-CoA carboxylase biotin carboxyl carrier protein: accB (CJJ81176_1308).
- 10-Formyltetrahydrofolate => 5,10-Methenyltetrahydrofolate. 5,10-Methenyltetrahydrofolate + H2O <=> 10-Formyltetrahydrofolate + H+ (R01655, EC 3.5.4.9). Catalysed by methylenetetrahydrofolate dehydrogenase (NADP+) / methenyltetrahydrofolate cyclohydrolase: folD (CJJ81176_0871).
- 5,10-Methenyltetrahydrofolate => 5,10-Methylenetetrahydrofolate. 5,10-Methylenetetrahydrofolate + NADP+ <=> 5,10-Methenyltetrahydrofolate + NADPH (R01220, EC 1.5.1.5). Catalysed by methylenetetrahydrofolate dehydrogenase (NADP+) / methenyltetrahydrofolate cyclohydrolase: folD.
- 5,10-Methylenetetrahydrofolate => 5-Methyltetrahydrofolate. 5-Methyltetrahydrofolate + NAD+ <=> 5,10-Methylenetetrahydrofolate + NADH + H+ (R07168, EC 1.5.1.54). Catalysed by methylenetetrahydrofolate reductase (NADH): metF (CJJ81176_1217).
- Acetate => Acetyl-CoA. ATP + Acetate + CoA <=> AMP + Diphosphate + Acetyl-CoA (R00235, EC 6.2.1.1). Catalysed by acetyl-CoA synthetase: acs (CJJ81176_1522).

## Modules complete in this genome
- Phosphate acetyltransferase-acetate kinase pathway, acetyl-CoA => acetate (M00579)
